Nonribosomal peptide structures - Bacillus subtilis subsp. subtilis RO-NN-1
KEGG pathway bsr01054
Organism: Bacillus subtilis subsp. subtilis RO-NN-1 (Prokaryotes > Bacteria > Bacilli > Bacillus)
Genes are placed on KEGG's reference pathway by orthology. The organism may not use every step.
Class: Metabolism > Metabolism of terpenoids and polyketides

Genes:
  I33_0402: surfactin synthetase subunit 2 [K15655]
  I33_0403: Putative surfactin synthethase subunit 3 SrfAC [K15656]
  I33_2053: amino acid adenylation domain protein [K15666]
  I33_2052: tyrocidine synthetase 2 [K15667]
  I33_2051: amino acid adenylation domain protein [K15668]
  I33_2055: condensation domain protein [K15664]
  I33_2054: condensation domain protein [K15665]
